One subsystem of Gut microbiome atlas model msp_1412, a genome-scale metabolic model of Prevotella disiens (metagenomic species pangenome msp_1412): 51 reactions.
The model file names no subsystems; reactions are grouped by the subsystem or pathway that their identifiers have in BiGG, VMH, KEGG or MetaCyc, so a group may be only a fragment of its pathway.

reaction | equation | compartment | EC | gene rule | PMID
ATP phosphohydrolase (protein-secreting) | H2O + ATP -> ADP + Phosphate + H+ | cytosol | 3.6.1.3, 3.6.1.5, 3.6.1.8, 3.6.1.15, 3.6.3.1, 3.6.3.2, 3.6.3.3, 3.6.3.4, 3.6.3.5, 3.6.3.6, 3.6.3.7, 3.6.3.8, 3.6.3.9, 3.6.3.10, 3.6.3.11, 3.6.3.12, 3.6.3.14, 3.6.3.15, 3.6.3.16, 3.6.3.17, 3.6.3.18, 3.6.3.19, 3.6.3.20, 3.6.3.21, 3.6.3.22, 3.6.3.23, 3.6.3.24, 3.6.3.25, 3.6.3.26, 3.6.3.27, 3.6.3.28, 3.6.3.29, 3.6.3.30, 3.6.3.31, 3.6.3.32, 3.6.3.33, 3.6.3.34, 3.6.3.35, 3.6.3.36, 3.6.3.37, 3.6.3.38, 3.6.3.39, 3.6.3.40, 3.6.3.41, 3.6.3.42, 3.6.3.43, 3.6.3.44, 3.6.3.46, 3.6.3.47, 3.6.3.48, 3.6.3.49, 3.6.3.50, 3.6.3.51, 3.6.3.52, 3.6.3.53, 3.6.4.1, 3.6.4.2, 3.6.4.3, 3.6.4.4, 3.6.4.5, 3.6.4.6, 3.6.4.7, 3.6.4.8, 3.6.4.9, 3.6.4.10, 3.6.4.11, 3.6.1.- | - | -
ATP pyrophosphate-lyase (cyclizing) | ATP -> PPi + cAMP | cytosol | 4.6.1.1 | - | -
Adenosine 5'-monophosphate phosphohydrolase | H2O + AMP -> Phosphate + H+ + Adenosine | cytosol | 3.1.3.5, 3.1.3.5 | - | -
ATP:adenosine 5'-phosphotransferase | ATP + Adenosine -> ADP + AMP | cytosol | 2.7.1.20, 2.7.1.74 | - | -
AMP:pyrophosphate phosphoribosyltransferase | PRPP + Adenine -> PPi + AMP | cytosol | 2.4.2.7, 2.4.2.8 | - | -
Guanosine 5'-triphosphate pyrophosphohydrolase | H2O + GTP -> PPi + GMP | cytosol | 3.6.1.8, 3.6.1.19 | - | -
ATP:(d)GMP phosphotransferase | ATP + GMP <-> ADP + GDP | cytosol | 2.7.4.8 | - | -
Guanosine 5'-monophosphate phosphohydrolase | H2O + GMP -> Phosphate + H+ + Guanosine | cytosol | 3.1.3.5, 3.1.3.5 | - | -
guanosine:orthophosphate ribosyltransferase | Phosphate + H+ + Guanosine <-> Guanine + Ribose 1-phosphate | cytosol | 2.4.2.1, 2.4.2.15 | - | -
GMP:pyrophosphate phosphoribosyltransferase | PRPP + Guanine -> PPi + GMP | cytosol | 2.4.2.7, 2.4.2.8, 2.4.2.22 | - | -
Xanthosine-5'-phosphate:ammonia ligase (AMP-forming) | ATP + NH3 + XMP <-> PPi + AMP + H+ + GMP | cytosol | 6.3.4.1, 6.3.5.2 | - | -
Deoxyguanosine:orthophosphate ribosyltransferase | Phosphate + H+ + Deoxyguanosine <-> Guanine + deoxyribose-1-phosphate | cytosol | 2.4.2.1, 2.4.2.4 | - | -
ATP:GTP 3'-pyrophosphotransferase | ATP + GTP -> AMP + Guanosine 5'-triphosphate,3'-diphosphate | cytosol | 2.7.6.5 | - | -
GTP:pyruvate O2-phosphotransferase | GDP + Phosphoenolpyruvate -> Pyruvate + GTP | cytosol | 2.7.1.40 | - | -
GTP pyrophosphate-lyase (cyclizing) | GTP -> PPi + cGMP | cytosol | 4.6.1.1, 4.6.1.2 | - | -
Inosine 5'-triphosphate pyrophosphohydrolase | H2O + ITP -> PPi + IMP | cytosol | 3.6.1.8, 3.6.1.19 | - | -
Inosine 5'-monophosphate phosphohydrolase | H2O + IMP -> Phosphate + H+ + Inosine | cytosol | 3.1.3.5, 3.1.3.5 | - | -
IMP 1,2-hydrolase (decyclizing) | H2O + IMP <-> FAICAR | cytosol | 3.5.4.10 | - | -
IMP:NAD+ oxidoreductase | H2O + NAD + IMP <-> NADH + H+ + XMP | cytosol | 1.1.1.205 | - | -
Xanthosine-5'-phosphate:L-glutamine amido-ligase (AMP-forming) | H2O + ATP + L-Glutamine + XMP -> PPi + AMP + L-Glutamate + H+ + GMP | cytosol | 6.3.5.2 | - | -
Xanthosine 5'-phosphate phosphohydrolase | H2O + XMP -> Phosphate + H+ + Xanthosine | cytosol | 3.1.3.5, 3.1.3.5 | - | -
IMP:L-aspartate ligase (GDP-forming) | GTP + L-Aspartate + IMP <-> Phosphate + GDP + 2 H+ + Adenylosuccinate | cytosol | 6.3.4.4 | - | -
N6-(1,2-Dicarboxyethyl)AMP AMP-lyase | Adenylosuccinate <-> AMP + Fumarate | cytosol | 4.3.2.2 | - | -
1-(5'-Phosphoribosyl)-5-amino-4-(N-succinocarboxamide)-imidazole | SAICAR <-> Fumarate + AICAR | cytosol | 4.3.2.2 | - | -
10-Formyltetrahydrofolate:5'-phosphoribosyl-5-amino-4- | 10-Formyltetrahydrofolate + AICAR -> Tetrahydrofolate + FAICAR | cytosol | 2.1.2.3 | - | -
(-)-Ureidoglycolate urea-lyase | Ureidoglycolate -> Glyoxalate + Urea | cytosol | 4.3.2.3 | - | -
Urea amidohydrolase | H2O + 2 H+ + Urea -> CO2 + 2 NH3 | cytosol | 3.5.1.5 | - | -
ADPribose ribophosphohydrolase | H2O + ADPribose -> AMP + ribose-5-phosphate | cytosol | 3.6.1.13 | - | -
5-Phosphoribosylamine:pyrophosphate phosphoribosyltransferase | H2O + L-Glutamine + PRPP -> PPi + L-Glutamate + 5-Phosphoribosylamine | cytosol | 2.4.2.14 | - | -
5-Phospho-D-ribosylamine:glycine ligase (ADP-forming) | ATP + Glycine + 5-Phosphoribosylamine -> ADP + Phosphate + H+ + GAR | cytosol | 6.3.4.13 | - | -
10-Formyltetrahydrofolate:5'-phosphoribosylglycinamide | 10-Formyltetrahydrofolate + GAR -> H+ + Tetrahydrofolate + N-Formyl-GAR | cytosol | 2.1.2.2 | - | -
5'-Phosphoribosylformylglycinamide:L-glutamine amido-ligase | H2O + ATP + L-Glutamine + N-Formyl-GAR -> ADP + Phosphate + L-Glutamate + H+ + 5'-Phosphoribosylformylglycinamidine | cytosol | 6.3.5.3 | - | -
2-(Formamido)-N1-(5-phosphoribosyl)acetamidine cyclo-ligase | ATP + 5'-Phosphoribosylformylglycinamidine <-> ADP + Phosphate + H+ + AIR | cytosol | 6.3.3.1 | - | -
IMP:pyrophosphate phosphoribosyltransferase | PRPP + HYXN -> PPi + IMP | cytosol | 2.4.2.8 | - | -
Xanthine:NAD+ oxidoreductase | H2O + NAD + HYXN <-> NADH + H+ + XAN | cytosol | 1.17.1.4, 1.1.1.204 | - | -
xanthine:NAD+ oxidoreductase | H2O + NAD + XAN -> NADH + H+ + Urate | cytosol | 1.17.1.4, 1.1.1.204 | - | -
XMP:pyrophosphate phosphoribosyltransferase | PRPP + XAN -> PPi + XMP | cytosol | 2.4.2.22, 2.4.2.8 | - | -
XTP pyrophosphohydrolase | H2O + XTP -> PPi + XMP | cytosol | 3.6.1.19 | - | -
2'-Deoxyinosine-5'-triphosphate pyrophosphohydrolase | H2O + dITP -> PPi + dIMP | cytosol | 3.6.1.19 | - | -
2',3'-Cyclic AMP 3'-nucleotidohydrolase | H2O + 2',3'-Cyclic AMP -> 3'-AMP | cytosol | 3.1.4.16 | - | -
3'-Adenosine monophosphate phosphohydrolase | H2O + 3'-AMP -> Phosphate + H+ + Adenosine | cytosol | 3.1.3.6 | - | -
1-(5-Phosphoribosyl)-5-amino-4-carboxyimidazole:L-aspartate ligase | ATP + L-Aspartate + 5'-Phosphoribosyl-4-carboxy-5-aminoimidazole -> ADP + Phosphate + 2 H+ + SAICAR | cytosol | 6.3.2.6 | - | -
2',3'-Cyclic GMP 3'-nucleotidohydrolase | H2O + 2',3'-Cyclic GMP -> Gp | cytosol | 3.1.4.16 | - | -
Guanosine 3'-phosphate phosphohydrolase | H2O + Gp -> Phosphate + H+ + Guanosine | cytosol | 3.1.3.6 | - | -
Ribonucleotide reductase: GDP | GDP + trdrd -> H2O + dGDP + trdox | cytosol | 1.17.4.1 | - | -
dATP:pyruvate O2-phosphotransferase | Phosphoenolpyruvate + dGDP -> Pyruvate + dGTP | cytosol | 2.7.1.40 | - | -
2'-Deoxyguanosine 5'-triphosphate pyrophosphohydrolase | H2O + dGTP -> PPi + dGMP | cytosol | 3.6.1.19 | - | -
2'-Deoxyguanosine 5'-monophosphate phosphohydrolase | H2O + dGMP -> Phosphate + H+ + Deoxyguanosine | cytosol | 3.1.3.5, 3.1.3.5 | - | -
dGTP triphosphohydrolase | H+ + Deoxyguanosine + Triphosphate -> H2O + dGTP | cytosol | 3.1.5.1 | - | -
ATP:(d)GMP phosphotransferase | ATP + dGMP <-> ADP + dGDP | cytosol | 2.7.4.12, 2.7.4.8 | - | -
Ribonucleotide reductase: GTP | GTP + trdrd -> H2O + dGTP + trdox | cytosol | 1.17.4.2 | - | -

Subsystem: Purine metabolism